Purine metabolism in Homo sapiens
Subsystem of NCI_H226 (SysBioChalmers/EnzymeConstrained_humanModels), a genome-scale metabolic model of Homo sapiens. It holds 87 reactions and 92 genes.

1. HMR_3998, EC 3.6.1.5, 3.6.1.6
   ADP + H2O -> AMP + H+ + Pi  (cytosol)
   Genes: ENTPD2 or CANT1 or ENTPD5 or ENTPD4 or ENTPD6
   Evidence: PMID 11278936

2. HMR_4000, EC 4.6.1.1, 4.6.1.2
   ATP -> cAMP + PPi  (cytosol)
   Genes: ADCY7 or ADCY3 or NPR2 or ADCY9 or ADCY6
   Evidence: PMID 10966920, 15659711

3. HMR_4014, EC 3.1.4.17
   cAMP + H2O -> AMP + H+  (cytosol)
   Genes: PDE4A or PDE8A or ENSG00000112541 or PDE6B or IL18BP or PDE5A or PDE1C or PDE6D or PDE9A or PDE2A or PDE7A
   Evidence: PMID 10441464, 11368177, 14604994, 17324123, 3007144

4. HMR_4002, EC 2.7.4.3
   2 ADP <-> AMP + ATP  (cytosol)
   Genes: AK2 or AK6 or AK1 or AK3 or AK5 or AK4 or TAF9
   Evidence: PMID 16798851, 1969292, 211388, 6182143, 6244157

5. HMR_4004, EC 2.7.4.3
   2 ADP <-> AMP + ATP  (mitochondria)
   Genes: AK2 or AK6 or AK1 or AK3 or AK5 or AK4 or TAF9
   Evidence: PMID 16798851, 1969292, 211388, 6182143, 6244157

6. HMR_4010, EC 3.1.3.5
   AMP + H2O -> adenosine + Pi  (cytosol)
   Genes: NT5C2 or NT5C3A or NT5C or NT5E or NT5C3B or RBAK or NT5M
   Evidence: PMID 1550832

7. HMR_4012, EC 2.7.1.20, 2.7.1.74
   adenosine + ATP -> ADP + AMP + H+  (cytosol)
   Genes: ADK or DCK
   Evidence: PMID 132087, 3030413, 6315069

8. HMR_4481, EC 3.5.4.4
   adenosine + H2O -> inosine + NH3  (cytosol)
   Genes: ADA
   Evidence: PMID 15016824

9. HMR_4574, EC 2.4.2.1
   inosine + Pi <-> hypoxanthine + ribose-1-phosphate  (cytosol)
   Genes: PNP
   Evidence: PMID 2301, 37803

10. HMR_4418, EC 2.4.2.8
   IMP + PPi <-> hypoxanthine + PRPP  (cytosol)
   Genes: HPRT1
   Evidence: PMID 16861950

11. HMR_4709, EC 2.4.2.1, 2.4.2.4
   2-deoxy-D-ribose-1-phosphate + hypoxanthine <-> deoxyinosine + Pi  (cytosol)
   Genes: TYMP or PNP
   Evidence: PMID 2301, 37803

12. HMR_4085, EC 2.4.2.7
   AMP + PPi <-> adenine + PRPP  (cytosol)
   Genes: APRT
   Evidence: PMID 6778226, 692402

13. HMR_4695, EC 2.4.2.1, 2.4.2.4
   2-deoxy-D-ribose-1-phosphate + adenine <-> deoxyadenosine + Pi  (cytosol)
   Genes: TYMP or PNP
   Evidence: PMID 2301, 37803

14. HMR_4694, EC 3.5.4.4
   deoxyadenosine + H2O -> deoxyinosine + NH3  (cytosol)
   Genes: ADA
   Evidence: PMID 12381379, 4625871, 9388

15. HMR_4406, EC 2.4.2.14
   glutamine + H2O + PRPP -> 5-phosphoribosylamine + glutamate + PPi  (cytosol)
   Genes: PPAT
   Evidence: PMID 447621, 8380692

16. HMR_4799, EC 6.3.4.13
   5-phosphoribosylamine + ATP + glycine -> ADP + GAR + H+ + Pi  (cytosol)
   Genes: GART
   Evidence: PMID 8299947

17. HMR_4452, EC 2.4.2.8
   GMP + PPi <-> guanine + PRPP  (cytosol)
   Genes: HPRT1
   Evidence: PMID 15178494, 17081813, 7402756

18. HMR_4603, EC 2.4.2.1, 2.4.2.4
   2-deoxy-D-ribose-1-phosphate + guanine <-> deoxyguanosine + Pi  (cytosol)
   Genes: TYMP or PNP
   Evidence: PMID 2301, 37803

19. HMR_4600, EC 2.7.1.113
   ATP + deoxyguanosine -> ADP + dGMP + H+  (cytosol)
   Genes: DGUOK
   Evidence: PMID 15748706

20. HMR_4602, EC 3.1.3.5
   dGMP + H2O -> deoxyguanosine + Pi  (cytosol)
   Genes: NT5C2 or NT5C3A or NT5C or NT5E or NT5C3B or RBAK or NT5M
   Evidence: PMID 11690631, 17405878, 6284244, 7999131

21. HMR_5353, EC 2.7.4.8
   ADP + dGDP <-> ATP + dGMP  (cytosol)
   Genes: GUK1
   Evidence: PMID 164875, 211390, 3024975, 4307347, 5552394

22. HMR_4651, EC 2.4.2.15, 2.4.2.1
   guanosine + Pi <-> guanine + ribose-1-phosphate  (cytosol)
   Genes: PNP
   Evidence: PMID 2301, 37803

23. HMR_4663, EC 2.4.2.1
   Pi + xanthosine <-> ribose-1-phosphate + xanthine  (cytosol)
   Genes: PNP
   Evidence: PMID 2301, 37803

24. HMR_4649, EC 1.17.3.2
   H2O + O2 + xanthine -> H2O2 + urate  (cytosol)
   Genes: XDH
   Evidence: PMID 16087479, 1643670, 16756494, 18600557, 8343533

25. HMR_6602, EC 1.11.1.7
   H2O2 + urate <-> alloxan + 2 H+ + urea  (cytosol)
   Genes: PRDX6 or PXDN
   Evidence: PMID 10600166

26. HMR_4664, EC 2.4.2.22
   PRPP + xanthine -> PPi + xanthosine-5-phosphate  (cytosol)
   Genes: HPRT1

27. HMR_4046, EC 6.3.5.2
   ATP + glutamine + H2O + xanthosine-5-phosphate -> AMP + glutamate + GMP + 2 H+ + PPi  (cytosol)
   Genes: GMPS
   Evidence: PMID 3436958, 6260205, 8089153

28. HMR_4020, EC 2.7.4.8
   ADP + GDP <-> ATP + GMP  (cytosol)
   Genes: GUK1
   Evidence: PMID 8663313

29. HMR_4419, EC 1.7.1.7
   GMP + H+ + NADPH -> IMP + NADP+ + NH3  (cytosol)
   Genes: GMPR2 or GMPR
   Evidence: PMID 12009299, 12669231

30. HMR_4038, EC 3.5.4.10
   FAICAR <-> H2O + IMP  (cytosol)
   Genes: ATIC
   Evidence: PMID 8567683, 9332377

31. HMR_4040, EC 1.1.1.205
   H2O + IMP + NAD+ -> H+ + NADH + xanthosine-5-phosphate  (cytosol)
   Genes: IMPDH1 or IMPDH2
   Evidence: PMID 4371273

32. HMR_4453, EC 6.3.4.1
   ATP + NH3 + xanthosine-5-phosphate -> AMP + GMP + H+ + PPi  (cytosol)
   Genes: GMPS
   Evidence: PMID 6260205, 6698284, 7559506, 7706277, 8089153

33. HMR_4449, EC 3.1.3.5
   GMP + H2O -> guanosine + Pi  (cytosol)
   Genes: NT5C2 or NT5C3A or NT5C or NT5E or NT5C3B or RBAK or NT5M
   Evidence: PMID 10899995

34. HMR_4705, EC 3.1.3.5
   H2O + xanthosine-5-phosphate -> Pi + xanthosine  (cytosol)
   Genes: NT5C2 or NT5C3A or NT5C or NT5E or NT5C3B or RBAK or NT5M
   Evidence: PMID 11690631, 17405878, 6284244, 7999131

35. HMR_4042, EC 6.3.4.4
   aspartate + GTP + IMP -> adenylosuccinate + GDP + 2 H+ + Pi  (cytosol)
   Genes: ADSS2 or ADSS1
   Evidence: PMID 1592113

36. HMR_4412, EC 4.3.2.2
   AMP + fumarate <-> adenylosuccinate  (cytosol)
   Genes: TNRC6B or ADSL
   Evidence: PMID 1872474

37. HMR_4417, EC 3.1.3.5
   H2O + IMP -> inosine + Pi  (cytosol)
   Genes: NT5C2 or NT5C3A or NT5C or NT5E or NT5C3B or RBAK or NT5M
   Evidence: PMID 11690631, 7999131

38. HMR_4081, EC 3.1.3.5
   AMP + H2O -> adenosine + Pi  (extracellular)
   Genes: NT5C2 or NT5C3A or NT5C or NT5E or NT5C3B or RBAK or NT5M
   Evidence: PMID 1550832

39. HMR_4482, EC 3.5.4.4
   adenosine + H2O -> inosine + NH3  (extracellular)
   Genes: ADA
   Evidence: PMID 15016824

40. HMR_4082, EC 3.1.3.5
   AMP + H2O -> adenosine + Pi  (mitochondria)
   Genes: NT5C2 or NT5C3A or NT5C or NT5E or NT5C3B or RBAK or NT5M
   Evidence: PMID 1550832

41. HMR_4022, EC 4.6.1.1, 4.6.1.2
   GTP -> cGMP + PPi  (cytosol)
   Genes: ADCY7 or ADCY3 or NPR2 or ADCY9 or ADCY6
   Evidence: PMID 11952099

42. HMR_4048, EC 3.1.4.17, 3.1.4.35
   cGMP + H2O -> GMP + H+  (cytosol)
   Genes: PDE4A or PDE8A or ENSG00000112541 or PDE6B or IL18BP or PDE5A or PDE1C or PDE6D or PDE9A or PDE2A or PDE7A
   Evidence: PMID 14604994

43. HMR_4080, EC 3.5.4.17, 3.5.4.6
   AMP + H2O -> IMP + NH3  (cytosol)
   Genes: AMPD2 or AMPD3
   Evidence: PMID 12482028, 7034783

44. HMR_4086, EC 2.4.2.7
   AMP + PPi <-> adenine + PRPP  (extracellular)
   Genes: APRT
   Evidence: PMID 6778226, 692402

45. HMR_4134, EC 3.6.1.5, 3.6.1.6, 3.6.1.42
   GDP + H2O -> GMP + H+ + Pi  (extracellular)
   Genes: ENTPD2 or CANT1 or ENTPD5 or ENTPD4 or ENTPD6
   Evidence: PMID 8529670

46. HMR_4450, EC 3.1.3.5
   GMP + H2O -> guanosine + Pi  (extracellular)
   Genes: NT5C2 or NT5C3A or NT5C or NT5E or NT5C3B or RBAK or NT5M
   Evidence: PMID 10899995

47. HMR_4135, EC 2.7.4.8
   ADP + GDP <-> ATP + GMP  (mitochondria)
   Genes: GUK1
   Evidence: PMID 8663313

48. HMR_4451, EC 2.7.1.73
   ADP + GMP + H+ -> ATP + guanosine  (mitochondria)

49. HMR_4168, EC 3.6.1.19, 3.6.1.8
   GTP + H2O -> GMP + H+ + PPi  (cytosol)
   Genes: ITPA
   Evidence: PMID 11278832, 4310599

50. HMR_4171, EC 2.7.1.40
   GDP + H+ + PEP -> GTP + pyruvate  (cytosol)
   Genes: PKM
   Evidence: PMID 1009117, 7154942

51. HMR_4290, EC 3.6.1.5
   H2O + ITP -> H+ + IDP + Pi  (extracellular)
   Genes: ENTPD1
   Evidence: PMID 15652174, 16752921, 17095758

52. HMR_4486, EC 2.7.1.1
   glucose + ITP -> glucose-6-phosphate + H+ + IDP  (cytosol)
   Genes: HKDC1 or HK1 or HK2
   Evidence: PMID 16906315, 7061426, 7150652, 8717435

53. HMR_4291, EC 2.7.4.6
   ADP + ITP <-> ATP + IDP  (cytosol)
   Genes: NME1-NME2 or NME3 or NME4 or NME7 or NME6 or NME1 or NME2
   Evidence: PMID 11768308

54. HMR_4488, EC 2.7.1.1
   fructose + ITP -> fructose-6-phosphate + H+ + IDP  (cytosol)
   Genes: HKDC1 or HK1 or HK2
   Evidence: PMID 16906315, 7061426, 7150652, 8717435

55. HMR_4492, EC 2.7.1.1
   ITP + mannose -> H+ + IDP + mannose-6-phosphate  (cytosol)
   Genes: HKDC1 or HK1 or HK2
   Evidence: PMID 16906315, 7061426, 7150652, 8717435

56. HMR_4495, EC 2.7.1.1
   glucosamine + ITP -> glucosamine-6-phosphate + H+ + IDP  (cytosol)
   Genes: HKDC1 or HK1 or HK2
   Evidence: PMID 16906315, 7061426, 7150652, 8717435

57. HMR_4611, EC 1.17.4.1
   ATP + thioredoxin -> dATP + H2O + oxidized thioredoxin  (cytosol)
   Genes: (TXN2 or TXN) and RRM2B and RRM1 and RRM2
   Evidence: PMID 6121703, 8074691

58. HMR_4487, EC 2.7.1.1
   dATP + glucose -> dADP + glucose-6-phosphate + H+  (cytosol)
   Genes: HKDC1 or HK1 or HK2
   Evidence: PMID 16906315, 7061426, 7150652, 8717435

59. HMR_4421, EC 2.7.1.40
   dADP + H+ + PEP -> dATP + pyruvate  (cytosol)
   Genes: PKM
   Evidence: PMID 1009117, 7154942

60. HMR_4489, EC 2.7.1.1
   dATP + fructose -> dADP + fructose-6-phosphate + H+  (cytosol)
   Genes: HKDC1 or HK1 or HK2
   Evidence: PMID 16906315, 7061426, 7150652, 8717435

61. HMR_4480, EC 2.7.4.11, 2.7.4.3
   ADP + dADP <-> ATP + dAMP  (cytosol)
   Genes: AK2 or ACADVL or AK6 or ACOX3 or AK1 or ACADM or AK3 or ACAD8 or AK5 or AK4 or ACAD9
   Evidence: PMID 11768308

62. HMR_4632, EC 3.1.3.5
   dAMP + H2O -> deoxyadenosine + Pi  (cytosol)
   Genes: NT5C2 or NT5C3A or NT5C or NT5E or NT5C3B or RBAK or NT5M
   Evidence: PMID 11690631, 17405878, 6284244, 7999131

63. HMR_4044, EC 2.7.4.6
   ADP + dATP <-> ATP + dADP  (cytosol)
   Genes: NME1-NME2 or NME3 or NME4 or NME7 or NME6 or NME1 or NME2
   Evidence: PMID 11768308

64. HMR_4493, EC 2.7.1.1
   dATP + mannose -> dADP + H+ + mannose-6-phosphate  (cytosol)
   Genes: HKDC1 or HK1 or HK2
   Evidence: PMID 16906315, 7061426, 7150652, 8717435

65. HMR_4496, EC 2.7.1.1
   dATP + glucosamine -> dADP + glucosamine-6-phosphate + H+  (cytosol)
   Genes: HKDC1 or HK1 or HK2
   Evidence: PMID 16906315, 7061426, 7150652, 8717435

66. HMR_4612, EC 1.17.4.1
   ADP + thioredoxin -> dADP + H2O + oxidized thioredoxin  (cytosol)
   Genes: (TXN2 or TXN) and RRM2B and RRM1 and RRM2
   Evidence: PMID 6121703, 8074691

67. HMR_4614, EC 1.17.4.1
   GTP + thioredoxin -> dGTP + H2O + oxidized thioredoxin  (cytosol)
   Genes: (TXN2 or TXN) and RRM2B and RRM1 and RRM2
   Evidence: PMID 6121703, 8074691

68. HMR_4570, EC 2.7.4.6
   ADP + dGTP <-> ATP + dGDP  (cytosol)
   Genes: NME1-NME2 or NME3 or NME4 or NME7 or NME6 or NME1 or NME2
   Evidence: PMID 11768308, 2546816, 2832402

69. HMR_4573, EC 2.7.1.40
   dGDP + H+ + PEP -> dGTP + pyruvate  (cytosol)
   Genes: PKM
   Evidence: PMID 1009117, 7154942

70. HMR_4615, EC 1.17.4.1
   GDP + thioredoxin -> dGDP + H2O + oxidized thioredoxin  (cytosol)
   Genes: (TXN2 or TXN) and RRM2B and RRM1 and RRM2
   Evidence: PMID 6121703, 8074691

71. HMR_4617, EC 1.17.4.1
   CTP + thioredoxin -> dCTP + H2O + oxidized thioredoxin  (cytosol)
   Genes: (TXN2 or TXN) and RRM2B and RRM1 and RRM2
   Evidence: PMID 6121703, 8074691

72. HMR_4618, EC 1.17.4.1
   thioredoxin + UTP -> dUTP + H2O + oxidized thioredoxin  (cytosol)
   Genes: (TXN2 or TXN) and RRM2B and RRM1 and RRM2
   Evidence: PMID 6121703, 8074691

73. HMR_4619, EC 1.17.4.1
   CDP + thioredoxin -> dCDP + H2O + oxidized thioredoxin  (cytosol)
   Genes: (TXN2 or TXN) and RRM2B and RRM1 and RRM2
   Evidence: PMID 6121703, 8074691

74. HMR_4621, EC 1.17.4.1
   thioredoxin + UDP -> dUDP + H2O + oxidized thioredoxin  (cytosol)
   Genes: (TXN2 or TXN) and RRM2B and RRM1 and RRM2
   Evidence: PMID 6121703, 8074691

75. HMR_4804, EC 4.1.1.21
   5-phosphoribosyl-4-carboxy-5-aminoimidazole + H+ <-> AIR + CO2  (cytosol)
   Genes: PAICS
   Evidence: PMID 4772278

76. HMR_4808, EC 6.3.5.3
   ATP + glutamine + H2O + N-formyl-GAR -> 5-phosphoribosylformylglycinamidine + ADP + glutamate + H+ + Pi  (cytosol)
   Genes: PFAS
   Evidence: PMID 6722784

77. HMR_4802, EC 6.3.3.1
   5-phosphoribosylformylglycinamidine + ATP -> ADP + AIR + 2 H+ + Pi  (cytosol)
   Genes: GART
   Evidence: PMID 4084560

78. HMR_4810, EC 6.3.2.6
   5-phosphoribosyl-4-carboxy-5-aminoimidazole + aspartate + ATP -> ADP + H+ + Pi + SAICAR  (cytosol)
   Genes: PAICS
   Evidence: PMID 17224163

79. HMR_4812, EC 4.3.2.2
   AICAR + fumarate <-> SAICAR  (cytosol)
   Genes: TNRC6B or ADSL
   Evidence: PMID 1872474

80. HMR_4814, EC 2.1.2.3
   10-formyl-THF + AICAR <-> FAICAR + THF  (cytosol)
   Genes: ATIC
   Evidence: PMID 11381136

81. HMR_5301, EC 2.7.1.48
   GTP + uridine -> GDP + H+ + UMP  (cytosol)
   Genes: UCK1 or UCK2 or UCKL1

82. HMR_6603, EC 1.11.1.7
   H2O2 + urate <-> alloxan + 2 H+ + urea  (extracellular)
   Genes: PRDX6 or PXDN
   Evidence: PMID 10600166

83. HMR_7144, EC 3.6.1.13, 3.6.1.53
   ADP-ribose + H2O -> AMP + 2 H+ + ribose-5-phosphate  (cytosol)
   Genes: NUDT5 or ADPRM or NUDT9

84. HMR_4016, EC 2.7.4.6
   ADP + GTP <-> ATP + GDP  (cytosol)
   Genes: NME1-NME2 or NME3 or NME4 or NME7 or NME6 or NME1 or NME2
   Evidence: PMID 11768308

85. HMR_4018, EC 2.7.4.6
   ADP + GTP <-> ATP + GDP  (mitochondria)
   Genes: NME1-NME2 or NME3 or NME4 or NME7 or NME6 or NME1 or NME2
   Evidence: PMID 11768308

86. HMR_4420, EC 2.7.4.6
   ADP + dATP -> ATP + dADP  (mitochondria)
   Genes: NME1-NME2 or NME3 or NME4 or NME7 or NME6 or NME1 or NME2
   Evidence: PMID 11768308

87. HMR_4572, EC 2.7.4.6
   ADP + dGTP -> ATP + dGDP  (mitochondria)
   Genes: NME1-NME2 or NME3 or NME4 or NME7 or NME6 or NME1 or NME2
   Evidence: PMID 11768308, 2546816, 2832402